AGORA2 Bacillus cereus Rock3 29, a genome-scale metabolic model of Bacillus cereus Rock3 29: subsystems with one or two reactions

1. D-Arginine:2-oxoglutarate aminotransferase
   2-Oxocarboxylate + D-arginine <-> 5-Guanidino-2-oxopentanoate + D-Amino acid + H+  (cytosol)
   Genes: WP_000648378.1 or WP_002040014.1
2. D-Ornithine:2-oxoglutarate aminotransferase
   2-Oxocarboxylate + D-ornithinium(1+) <-> 5-amino-2-oxopentanoic acid + D-Amino acid + H+  (cytosol)
   Genes: WP_000648378.1 or WP_002040014.1
Subsystem: D-Arginine and D-ornithine metabolism

1. (3S)-3-Hydroxyacyl-CoA:NAD+ oxidoreductase
   (Hydroxymethylphenyl)succinyl-CoA + NAD+ <-> Benzoylsuccinyl-CoA + H+ + NADH  (cytosol)
   Genes: WP_000486372.1 or BCERE0020_RS23430
2. 4-Carboxymethyl-4-methylbut-2-en-1,4-olide methylmutase
   4-Methylmuconolactone <-> 3-Methylmuconolactone  (cytosol)
   Genes: WP_000839361.1
Subsystem: Toluene degradation

1. 3-Hydroxypropionyl-CoA hydro-lyase
   3-hydroxypropanoyl-CoA(4-) <-> H2O + acryloyl-CoA(4-)  (cytosol)
   Genes: WP_000454188.1 or WP_000025016.1 or WP_000776365.1 or BCERE0020_RS20815 or WP_000911298.1 or WP_000914174.1
2. 3-Hydroxypropionyl-CoA Synthatase
   3-hydroxypropanoyl-CoA(4-) + ADP + phosphate <-> 3-hydroxypropionate + ATP + CoA  (cytosol)
   Genes: BCERE0020_RS10535 or WP_000138562.1
Subsystem: Carbon fixation pathways in prokaryotes

1. N-(6-Aminohexanoyl)-6-aminohexanoate amidohydrolase
   N-(6-Aminohexanoyl)-6-aminohexanoate + H2O <-> 2 6-Aminohexanoate  (cytosol)
   Genes: WP_000823353.1
Subsystem: Caprolactam degradation

1. 2-Aminobut-2-enoate aminohydrolase (spontaneous)
   2-Aminobut-2-enoate + H2O <-> 2-Oxobutanoate + Ammonium  (cytosol)
   Genes: WP_001046631.1
Subsystem: Glycine, serine and threonine metabolism

1. acetyl-CoA:pseudotropine O-acetyltransferase
   Acetyl-CoA + Pseudotropine <-> Acetylpseudotropine + CoA  (cytosol)
   Genes: BCERE0020_RS19670 or WP_000763063.1
2. acyl-CoA:pseudotropine O-acyltransferase
   Acyl coenzyme A + Pseudotropine <-> CoA + H+ + O-Acylpseudotropine  (cytosol)
   Genes: BCERE0020_RS19670 or WP_000763063.1
Subsystem: Tropane, piperidine and pyridine alkaloid biosynthesis

1. 2 aminoethylphosphonate pyruvate transaminase, EC 2.6.1.37
   (2-Aminoethyl)phosphonate + Pyruvate -> L-alanine + Phosphonoacetaldehyde  (cytosol)
   Genes: BCERE0020_RS05980
Subsystem: Phosphonate and phosphinate metabolism

1. 17-O-acetylnorajmaline:NADP+ oxidoreductase
   17-O-Acetylnorajmaline + NADP+ <-> 1,2-Dihydrovomilenine + 2 H+ + NADPH  (cytosol)
   Genes: WP_000287169.1 or WP_000283324.1
Subsystem: Indole alkaloid biosynthesis

1. biuret amidohydrolase
   Biuret + H2O <-> Allophanate + Ammonium  (cytosol)
   Genes: WP_000957052.1 or BCERE0020_RS17090 or WP_000279472.1 or BCERE0020_RS18440
2. Biuret amidohydrolase
   Biuret + H2O + H+ <-> CO2 + Ammonium + Urea  (cytosol)
   Genes: BCERE0020_RS18440 or WP_000957052.1 or WP_000279472.1 or BCERE0020_RS17090
Subsystem: Atrazine degradation

1. (3S)-citryl-CoA oxaloacetate-lyase (acetyl-CoA-forming)
   (3S)-Citryl-CoA <-> Acetyl-CoA + H+ + Oxaloacetate  (cytosol)
   Genes: BCERE0020_RS00130
Subsystem: C5-branched dibasic acid metabolism

1. Cytochrome Cbb3 oxidase (Ubiquinol), EC 1.10.3.10
   4 H+ [cytosol] + 0.5 O2 [cytosol] + Ubiquinol-8 [cytosol] -> H2O [cytosol] + 4 H+ [extracellular space] + Ubiquinone-8 [cytosol]
   Genes: 526984.3.4301_5.peg or 526984.3.4302_6.peg or 526984.3.4303_7.peg or 526984.3.4304_8.peg
2. Inorganic Diphosphatase, EC 3.6.1.1
   H2O + Diphosphate -> H+ + 2 phosphate  (cytosol)
   Genes: BCERE0020_RS12975 or WP_000416867.1
Subsystem: Oxidative phosphorylation

1. 2,3-Dimethylmalate pyruvate-lyase
   2,3-Dimethylmalate <-> Propionate + Pyruvate  (cytosol)
   Genes: WP_000963883.1
Subsystem: Nicotine degradation

1. alpha,beta-Dihydroxyethyl-TPP:formaldehyde glycolaldehydetransferase
   alpha,beta-Dihydroxyethyl-ThDP + formaldehyde <-> glycerone + H+ + Thiamine diphosphate  (cytosol)
   Genes: WP_000366442.1
2. D-Xylulose-5-phosphate:formaldehyde glycolaldehydetransferase
   formaldehyde + D-xylulose 5-phosphate(2-) <-> glycerone + Glyceraldehyde 3-phosphate  (cytosol)
   Genes: WP_000366442.1
Subsystem: Methane metabolism

1. glutamyl-tRNA reductase, EC 1.2.1.70
   L-Glutamyl-tRNA(Glu) + H+ + NADPH -> L-Glutamate 1-semialdehyde + NADP+ + tRNA (Glu)  (cytosol)
   Genes: BCERE0020_RS21025 or WP_000547854.1
2. Glutamyl-tRNA synthetase, EC 6.1.1.17
   ATP + L-glutamate + tRNA (Glu) -> AMP + L-Glutamyl-tRNA(Glu) + Diphosphate  (cytosol)
   Genes: BCERE0020_RS00675
Subsystem: tRNA Charging

1. Beta-Galactosidase, EC 3.2.1.23
   gibberellin A1(1-) + H2O -> GA2 + D-Galactose  (cytosol)
   Genes: BCERE0020_RS27420 or BCERE0020_RS01315 or BCERE0020_RS09795
Subsystem: Glycosphingolipid metabolism

1. Glutathione Peroxidase, EC 1.11.1.9
   5(S)-HPETE(1-) + 2 Reduced glutathione -> 5(S)-HETE + Oxidized glutathione + H2O  (cytosol)
   Genes: WP_000127913.1
Subsystem: Arachidonic acid metabolism

1. isochorismatase, EC 3.3.2.1
   H2O + Isochorismate -> 2,3-Dihydro-2,3-dihydroxybenzoate + Pyruvate  (cytosol)
   Genes: WP_000709520.1 or BCERE0020_RS07290 or BCERE0020_RS13620 or WP_000816780.1 or WP_000798728.1 or BCERE0020_RS13625 or BCERE0020_RS19200 or WP_000844920.1 or BCERE0020_RS01785 or WP_001001101.1 or BCERE0020_RS23795 or WP_000806314.1 or WP_001007270.1 or WP_000609833.1
2. Isochorismate pyruvate-lyase (salicylate-forming), EC 4.1.99.-
   Isochorismate -> Pyruvate + Salicylic acid, o-Hydroxybenzoic acid  (cytosol)
   Genes: BCERE0020_RS19465 or WP_000802125.1
Subsystem: Biosynthesis of siderophore group nonribosomal peptides

1. 3-Sulfoalanine Carboxy-Lyase, EC 4.1.1.15, 4.1.1.29
   L-cysteate(1-) + H+ -> CO2 + Taurine  (cytosol)
   Genes: WP_001072284.1 or WP_000084886.1 or BCERE0020_RS18000
2. L-arginine:taurine amidinotransferase
   L-arginine + Taurine <-> Ornithine + Taurocyamine  (cytosol)
   Genes: BCERE0020_RS03015 or BCERE0020_RS15395
Subsystem: Taurine and hypotaurine metabolism

1. [Protein]-L-serine epimerase
   Protein serine <-> [Protein]-D-serine  (cytosol)
   Genes: BCERE0020_RS03900 or BCERE0020_RS20940 or WP_000773999.1 or WP_000109657.1
2. ATP:protein-L-histidine N(pi)-phosphotransferase
   ATP + Protein histidine -> ADP + H+ + Protein N-pros-phosphohistidine  (cytosol)
   Genes: WP_000034585.1 or BCERE0020_RS21580
Subsystem: Histone phosphorylation

1. cis-2-Methyl-5-isopropylhexa-2,5-dienal dehydrogenase
   cis-2-Methyl-5-isopropylhexa-2,5-dienal + H2O + NAD+ <-> cis-2-Methyl-5-isopropylhexa-2,5-dienoic acid + 2 H+ + NADH  (cytosol)
   Genes: WP_000039420.1 or WP_000414844.1 or BCERE0020_RS10930 or BCERE0020_RS17425
2. trans-2-Methyl-5-isopropylhexa-2,5-dienal dehydrogenase
   H2O + NAD+ + trans-2-Methyl-5-isopropylhexa-2,5-dienal <-> 2 H+ + NADH + trans-2-Methyl-5-isopropylhexa-2,5-dienoic acid  (cytosol)
   Genes: WP_000414844.1 or WP_000039420.1 or BCERE0020_RS10930 or BCERE0020_RS17425
Subsystem: Limonene and pinene degradation

1. N-Methyl-2-oxoglutaramate methylamidohydrolase
   H2O + N-Methyl-2-oxoglutaramate <-> 2-Oxoglutarate + methylammonium  (cytosol)
   Genes: WP_000379181.1 or WP_000405409.1 or WP_000759437.1
Subsystem: Primary amine metabolism

1. Spore photoproduct lyase (EC 4.1.99.-)
   2-Methylnaphthalene + Fumarate -> Naphthyl-2-methyl-succinic acid  (cytosol)
   Genes: BCERE0020_RS19465 or WP_000802125.1
2. Acetyl-CoA:acetoacetyl-CoA transferase, alpha subunit (EC 2.8.3.8), EC 2.8.3.-
   Naphthyl-2-methyl-succinic acid + Succinyl-CoA <-> Naphthyl-2-methyl-succinyl-CoA + Succinate  (cytosol)
   Genes: BCERE0020_RS10320 and BCERE0020_RS10325
Subsystem: Naphthalene degradation

1. (Z)-phenylacetaldehyde-oxime hydro-lyase
   (Z)-Phenylacetaldehyde oxime <-> Benzyl cyanide + H2O  (cytosol)
   Genes: BCERE0020_RS01160 or BCERE0020_RS09375 or WP_000390621.1 or WP_002093776.1
Subsystem: Cyanoamino acid metabolism

1. phosphonoacetaldehyde hydrolase, EC 3.11.1.1
   H2O + Phosphonoacetaldehyde -> Acetaldehyde + phosphate  (cytosol)
   Genes: BCERE0020_RS05975 or WP_000687390.1
Subsystem: Aminophosphonate metabolism

1. Palmitoyl Coenzyme A Hydrolase
   choloyl-CoA(4-) + H2O -> Cholate + CoA + H+  (cytosol)
   Genes: BCERE0020_RS10535 or WP_000138562.1
2. Alcohol Dehydrogenase Bile Acid Biosynthesis
   NAD+ + 5beta-cholestane-3alpha,7alpha,26-triol <-> H+ + NADH + 3alpha,7alpha-dihydroxy-5beta-cholestan-26-al  (cytosol)
   Genes: WP_000645240.1 or WP_000643940.1 or BCERE0020_RS10175 or BCERE0020_RS20280 or WP_001158487.1 or BCERE0020_RS12190 or WP_001215030.1
Subsystem: Bile acid synthesis

1. RE1944, EC 2.3.1.65
   ATP + Lipoate <-> lipoyl-AMP(1-) + Diphosphate  (cytosol)
   Genes: BCERE0020_RS04875
Subsystem: Lipoate metabolism

1. Sedoheptulose 1,7-bisphosphate 1-phosphohydrolase
   H2O + Sedoheptulose 1,7-bisphosphate -> phosphate + Sedoheptulose 7-phosphate  (cytosol)
   Genes: WP_000861853.1
Subsystem: Carbon fixation in photosynthetic organisms

1. triphosphoribosyl-dephospho-CoA synthase
   ATP + Dephospho-CoA + H+ <-> Adenine + 2-(5-triphosphoribosyl)-3-dephospho-CoA  (cytosol)
   Genes: WP_000517536.1 or BCERE0020_RS24810 or BCERE0020_RS17915
2. Peptide-methionine thioredoxin-disulfide S-oxidoreductase
   H2O + Peptide-L-methionine + Oxidized thioredoxin <-> Peptide-L-methionine (R)-S-oxide + Reduced thioredoxin  (cytosol)
   Genes: BCERE0020_RS25395
Subsystem: Others